Lactobacillus nodensis DSM 19682 = JCM 14932 = NBRC 107160 (Tjmoutinho/Lactobacillus): Riboflavin metabolism
Organism: Companilactobacillus nodensis DSM 19682 = JCM 14932 = NBRC 107160
3 reactions and 2 genes.
The model file names no subsystems; reactions are grouped by the subsystem or pathway that their identifiers have in BiGG, VMH, KEGG or MetaCyc, so a group may be only a fragment of its pathway.

1. ATP:riboflavin 5'-phosphotransferase (rxn00392_c), EC 2.7.1.26
   ATP + Riboflavin <-> ADP + FMN + H+  (cytosol)
   Genes: 1423775_._5_._peg_._2178 and 1423775_._5_._peg_._2178

2. ATP:FMN adenylyltransferase (rxn00122_c), EC 2.7.7.2
   ATP + FMN -> PPi + FAD  (cytosol)
   Genes: 1423775_._5_._peg_._2178 and 1423775_._5_._peg_._2178

3. 2,5-Diamino-6-hydroxy-4-(5-phosphoribosylamino)-pyrimidine 2-aminohydrolase (rxn02475_c), EC 3.5.4.26
   H2O + H+ + 2,5-Diamino-6-(5'-phosphoribosylamino)-4-pyrimidineone -> NH3 + 5-Amino-6--5-phosphoribosylaminouracil  (cytosol)
   Genes: 1423775_._5_._peg_._703